793 (emmaatlls/git_repository_emma): Fatty Acid Metabolism
Organism: an organism or community that the file does not name
154 reactions and 16 genes.
The model file names no subsystems; reactions are grouped by the subsystem or pathway that their identifiers have in BiGG, VMH, KEGG or MetaCyc, so a group may be only a fragment of its pathway.

- 3-Hydroxypentoyl-CoA + NADP+ → 3 Oxopentanoyl CoA + H+ + NADPH in the cytosol. 3R 3 Hydroxypentanoyl CoA reductase, encoded by COIDJP_00885.
- 3 Oxopentanoyl CoA + CoA → Acetyl-CoA + Propanoyl-CoA in the cytosol. 3 Oxopentanoyl CoA thiolase, encoded by COIDJP_00886.
- Acetyl-CoA + 8 H+ + 3 Malonyl CoA + 6 NADPH → 3 CO2 + 4 CoA + 2 H2O + 6 NADP+ + Octanoate (n-C8:0) in the cytosol. Fatty acid synthase  n C80   lumped reaction (EC 2.3.1.85), encoded by COIDJP_03338 and COIDJP_04694.
- 3 H+ + Malonyl CoA + 2 NADPH + Octanoate (n-C8:0) → CO2 + CoA + Decanoate (n-C10:0) + H2O + 2 NADP+ in the cytosol. Fatty acid synthase  n C100 (EC 2.3.1.85), encoded by COIDJP_03338 and COIDJP_04694.
- Decanoate (n-C10:0) + 3 H+ + Malonyl CoA + 2 NADPH → CO2 + CoA + Dodecanoate (n-C12:0) + H2O + 2 NADP+ in the cytosol. Fatty acid synthase  n C120 (EC 2.3.1.85), encoded by COIDJP_03338 and COIDJP_04694.
- Dodecanoate (n-C12:0) + 3 H+ + Malonyl CoA + 2 NADPH → CO2 + CoA + H2O + 2 NADP+ + Tetradecanoate (n-C14:0) in the cytosol. Fatty acid synthase  n C140 (EC 2.3.1.85), encoded by COIDJP_03338 and COIDJP_04694.
- ATP + 7 CoA + 6 FAD + 6 H2O + 6 NAD+ + Tetradecanoate (n-C14:0) → 7 Acetyl-CoA + AMP + 6 FADH2 + 6 H+ + 6 NADH + Diphosphate in the cytosol. Fatty acid oxidation (tetradecanoate), encoded by COIDJP_00766.
- 3 H+ + Malonyl CoA + 2 NADPH + Tetradecanoate (n-C14:0) → CO2 + CoA + H2O + Hexadecanoate (n-C16:0) + 2 NADP+ in the cytosol. Fatty acid synthase  n C160 (EC 2.3.1.85), encoded by COIDJP_03338 and COIDJP_04694.
- ATP + 8 CoA + 7 FAD + 7 H2O + Hexadecanoate (n-C16:0) + 7 NAD+ → 8 Acetyl-CoA + AMP + 7 FADH2 + 7 H+ + 7 NADH + Diphosphate in the cytosol. Fatty acid oxidation (n-C16:0), encoded by COIDJP_00766.
- 3 H+ + Hexadecanoate (n-C16:0) + Malonyl CoA + 2 NADPH → CO2 + CoA + H2O + 2 NADP+ + Octadecanoate (n-C18:0) in the cytosol. Fatty acid synthase  n C180 (EC 2.3.1.85), encoded by COIDJP_03338 and COIDJP_04694.
- ATP + 9 CoA + 8 FAD + 8 H2O + 8 NAD+ + Octadecanoate (n-C18:0) → 9 Acetyl-CoA + AMP + 8 FADH2 + 8 H+ + 8 NADH + Diphosphate in the cytosol. Fatty acid oxidation (octadecanoate), encoded by COIDJP_00766.
- 4 H+ + Hexadecanoate (n-C16:0) + Malonyl CoA + 3 NADPH + O2 → CO2 + CoA + 3 H2O + 3 NADP+ + Octadecenoate (n-C18:1) in the cytosol. Fatty acid synthase  n C181, encoded by COIDJP_03338 and COIDJP_04694.
- ATP + 9 CoA + 7 FAD + 8 H2O + 8 NAD+ + Octadecenoate (n-C18:1) → 9 Acetyl-CoA + AMP + 7 FADH2 + 8 H+ + 8 NADH + Diphosphate in the cytosol. FAO10, encoded by COIDJP_00766.
- 4 H+ + Malonyl CoA + 3 NADPH + O2 + Tetradecanoate (n-C14:0) → CO2 + CoA + 3 H2O + Hexadecenoate (n-C16:1) + 3 NADP+ in the cytosol. Fatty acid synthase  n C161, encoded by COIDJP_03338 and COIDJP_04694.
- ATP + 8 CoA + 6 FAD + 7 H2O + Hexadecenoate (n-C16:1) + 7 NAD+ → 8 Acetyl-CoA + AMP + 6 FADH2 + 7 H+ + 7 NADH + Diphosphate in the cytosol. FAO11, encoded by COIDJP_00766.
- ATP + CoA + Dodecanoate (n-C12:0) → AMP + Dodecanoyl-CoA (n-C12:0CoA) + Diphosphate in the cytosol. Long-Chain-Fatty-Acid Coenzyme A Ligase, encoded by COIDJP_00268 or COIDJP_00269.
- FAD + Octadecenoyl-CoA (n-C18:1CoA) ⇌ FADH2 + Trans cis octadeca 2 9 dienoyl CoA in the cytosol. Acyl CoA dehydrogenase  acyl CoA dehydrogenase  oleicyl CoA   C181d9, encoded by COIDJP_00480.
- S 3 hydroxy 9Z octadecenyl CoA ⇌ H2O + Trans cis octadeca 2 9 dienoyl CoA in the cytosol. 3 hydroxyacyl CoA dehydratase  3 hydroxy  9Z  octadecenyl CoA, encoded by COIDJP_00885 or COIDJP_02597.
- 3 hydroxy 11Z octadecenyl CoA ⇌ H2O + Trans cis octadeca 2 11 dienoyl CoA in the cytosol. 3 hydroxyacyl CoA dehydratase  3 hydroxy  11Z  octadecenyl CoA, encoded by COIDJP_00885 or COIDJP_02597.
- FAD + Vaccenyl coenzyme A ⇌ FADH2 + Trans cis octadeca 2 11 dienoyl CoA in the cytosol. Acyl CoA dehydrogenase  vaccenyl CoA, encoded by COIDJP_00480.
- S 3 hydroxy 9Z hexadecenyl CoA ⇌ H2O + (E)-hexadec-2-enoyl-CoA in the cytosol. 3 hydroxyacyl CoA dehydratase  3 hydroxy  9Z  hexadecenyl CoA, encoded by COIDJP_00885 or COIDJP_02597.
- FAD + Hexadecenoyl-CoA (n-C16:1CoA) ⇌ FADH2 + (E)-hexadec-2-enoyl-CoA in the cytosol. Acyl CoA dehydrogenase  cis hexadec 9 enoyl CoA, encoded by COIDJP_00480.
- S 3 hydroxy 7Z tetradecenyl CoA ⇌ H2O + Trans cis tetradeca 2 7 dienoyl CoA in the cytosol. 3 hydroxyacyl CoA dehydratase  3 hydroxy  7Z  tetradecenyl CoA, encoded by COIDJP_00885 or COIDJP_02597.
- FAD + Tetradecenoyl-CoA (n-C14:1CoA) ⇌ FADH2 + Trans cis tetradeca 2 7 dienoyl CoA in the cytosol. Acyl CoA dehydrogenase  cis tetradec 7 enoyl CoA, encoded by COIDJP_00480.
- S 3 hydroxy 5Z dodedecenyl CoA ⇌ Trans cis dodedeca 2 5 dienoyl CoA + H2O in the cytosol. 3 hydroxyacyl CoA dehydratase  3 hydroxy  5Z  dodedecenyl CoA, encoded by COIDJP_00885 or COIDJP_02597.
- Cis dodedec 5 enoyl CoA + FAD + H+ ⇌ Trans cis dodedeca 2 5 dienoyl CoA + FADH2 in the cytosol. Acyl CoA dehydrogenase  cis dodedec 5 enoyl CoA  C121d5, encoded by COIDJP_00480.
- S 3 hydroxy 7Z hexadecenyl CoA ⇌ H2O + Trans cis hexadeca 2 7 dienoyl CoA in the cytosol. 3 hydroxyacyl CoA dehydratase  3 hydroxy  7Z  hexadecenyl CoA, encoded by COIDJP_00885 or COIDJP_02597.
- FAD + Cis hexadec 7 enoyl CoA ⇌ FADH2 + Trans cis hexadeca 2 7 dienoyl CoA in the cytosol. Acyl CoA dehydrogenase  cis hexadec 7 enoyl CoA, encoded by COIDJP_00480.
- 3-hydroxy-(5Z)-dodecenoyl-CoA ⇌ H2O + Trans cis tetradeca 2 5 dienoyl CoA in the cytosol. 3 hydroxyacyl CoA dehydratase  3 hydroxy  5Z  tetradecenyl CoA, encoded by COIDJP_00885 or COIDJP_02597.
- FAD + Cis tetradec 5 enoyl CoATetradecenoyl CoA n C141d5CoA ⇌ FADH2 + Trans cis tetradeca 2 5 dienoyl CoA in the cytosol. Acyl CoA dehydrogenase  cis tetradec 5 enoyl CoA, encoded by COIDJP_00480.
- S 3 hydroxy 6Z octadecenyl CoA ⇌ H2O + Trans cis octadeca 2 6 dienoyl CoA in the cytosol. 3 hydroxyacyl CoA dehydratase  3 hydroxy  6Z  octadecenyl CoA, encoded by COIDJP_00885 or COIDJP_02597.
- FAD + Petroselenic coenzyme A + 2 H+ ⇌ FADH2 + Trans cis octadeca 2 6 dienoyl CoA in the cytosol. Acyl CoA dehydrogenase  petroselenyl CoA, encoded by COIDJP_00480.
- S 3 hydroxy 4Z hexadecenyl CoA ⇌ H2O + Trans cis hexadeca 2 4 dienoyl CoA in the cytosol. 3 hydroxyacyl CoA dehydratase  3 hydroxy  4Z  hexadecenyl CoA, encoded by COIDJP_00885 or COIDJP_02597.
- FAD + Cis hexadec 4 enoyl CoA + H+ ⇌ FADH2 + Trans cis hexadeca 2 4 dienoyl CoA in the cytosol. Acyl CoA dehydrogenase  cis hexadec 4 enoyl CoA, encoded by COIDJP_00480.
- S 3 hydroxy 9Z 12Z octadecedienyl CoA ⇌ H2O + Trans cis cis octadeca 2 9 12 trienoyl CoA in the cytosol. 3 hydroxyacyl CoA dehydratase  3 hydroxy  9Z 12Z  octadec dienyl CoA, encoded by COIDJP_00885 or COIDJP_02597.
- FAD + Linoleic coenzyme A ⇌ FADH2 + Trans cis cis octadeca 2 9 12 trienoyl CoA + 2 H+ in the cytosol. Acyl CoA dehydrogenase  linoleic coenzyme A, encoded by COIDJP_00480.
- 3-hydroxy-(7Z,10Z)-hexadecadienoyl-CoA ⇌ H2O + Trans cis cis hexadeca 2 7 10 trienoyl CoA in the cytosol. 3 hydroxyacyl CoA dehydratase  3 hydroxy  7Z 10Z  hexadec dienyl CoA, encoded by COIDJP_00885 or COIDJP_02597.
- FAD + Cis cis hexadec 7 10 dienoyl CoA ⇌ FADH2 + Trans cis cis hexadeca 2 7 10 trienoyl CoA in the cytosol. Acyl CoA dehydrogenase  cis cis hexadec 7 10 dienoyl CoA, encoded by COIDJP_00480.
- S 3 hydroxy 5Z 8Z tetradecedienyl CoA ⇌ H2O + Trans cis cis tetradec 2 5 8 trienoyl CoA in the cytosol. 3 hydroxyacyl CoA dehydratase  3 hydroxy  5Z 8Z  tetradec dienyl CoA, encoded by COIDJP_00885 or COIDJP_02597.
- FAD + Cis cis tetradec 5 8 dienoyl CoA ⇌ FADH2 + Trans cis cis tetradec 2 5 8 trienoyl CoA in the cytosol. Acyl CoA dehydrogenase  cis cis tetradec 5 8 dienoyl CoA, encoded by COIDJP_00480.
- S 3 hydroxy 6Z dodedecenyl CoA ⇌ Trans cis dodedec 2 6 dienoyl CoA + H2O in the cytosol. 3 hydroxyacyl CoA dehydratase  3 hydroxy  6Z  dodedecenyl CoA, encoded by COIDJP_00885 or COIDJP_02597.
- 3 Hydroxy 4Z decenoyl CoA ⇌ 2 trans 4 cis decadienoyl CoA + H2O in the cytosol. 3 hydroxyacyl CoA dehydratase  3 hydroxy  4Z  decenyl CoA, encoded by COIDJP_00885 or COIDJP_02597.
- 2 trans 4 cis decadienoyl CoA + H+ + NADPH → Trans-Dec-2-enoyl-CoA + NADP+ in the cytosol. 2 4 dienoyl CoA reductase, encoded by COIDJP_03260.
- 4 cis decenoyl CoA + FAD + 2 H+ ⇌ 2 trans 4 cis decadienoyl CoA + FADH2 in the cytosol. Acyl CoA dehydrogenase  4 cis decenoyl CoA, encoded by COIDJP_00480.
- ATP + CoA + Tetradecenoate (n-C14:1) → AMP + Diphosphate + Tetradecenoyl-CoA (n-C14:1CoA) in the cytosol. Fatty acid  CoA ligase  tetradecenoate (EC 6.2.1.3), encoded by COIDJP_00268 or COIDJP_00269.
- ATP [cytosol] + CoA [cytosol] + H+ [periplasm] + Vaccenic acid [periplasm] → AMP [cytosol] + H+ [cytosol] + Diphosphate [cytosol] + Vaccenyl coenzyme A [cytosol]. Fatty acid CoA ligase  octadecenoate transport via vectoral Co A coupling, encoded by COIDJP_00268 or COIDJP_00269 or COIDJP_02601.
- H2O + Vaccenyl coenzyme A → CoA + H+ + Vaccenic acid in the cytosol. Palmitoyl Coenzyme A Hydrolase, encoded by COIDJP_06125.
- ATP [cytosol] + CoA [cytosol] + H+ [periplasm] + Petroselaidic acid [periplasm] → AMP [cytosol] + H+ [cytosol] + Diphosphate [cytosol] + Petroselenic coenzyme A [cytosol]. Fatty acid CoA ligase  petroselenic acid transport via vectoral Co A coupling, encoded by COIDJP_00268 or COIDJP_00269 or COIDJP_02601.
- ATP [cytosol] + CoA [cytosol] + H+ [periplasm] + Linoleic acid (all cis C18:2) n-6 [periplasm] → AMP [cytosol] + H+ [cytosol] + Linoleic coenzyme A [cytosol] + Diphosphate [cytosol]. Fatty acid CoA ligase  linoleic acid transport via vectoral Co A coupling, encoded by COIDJP_00268 or COIDJP_00269 or COIDJP_02601.
- H2O + Linoleic coenzyme A → CoA + H+ + Linoleic acid (all cis C18:2) n-6 in the cytosol. Linoleoyl-CoA hydrolase (18:2(9Z,12Z)) (EC 3.1.2.2), encoded by COIDJP_06125.
- ATP + CoA + Hexanoate (n-C6:0) → AMP + Hexanoyl-CoA (n-C6:0CoA) + Diphosphate in the cytosol. Fatty acid  CoA ligase  hexanoate, encoded by COIDJP_00268 or COIDJP_00269.
- ATP [cytosol] + CoA [cytosol] + H+ [periplasm] + Heptanoate [periplasm] → AMP [cytosol] + H+ [cytosol] + Heptanoyl-COA [cytosol] + Diphosphate [cytosol]. Fatty acid  CoA ligase  heptanoate transport via vectoral Co A coupling, encoded by COIDJP_00268 or COIDJP_00269 or COIDJP_02601.
- FAD + Heptanoyl-COA + 2 H+ ⇌ FADH2 + Hep 2 enoyl CoA in the cytosol. Acyl CoA dehydrogenase  heptanoyl CoA, encoded by COIDJP_00480.
- H2O + Hep 2 enoyl CoA ⇌ 3 Hydroxyheptanoyl CoA in the cytosol. 3 hydroxyacyl CoA dehydratase  3 hydroxyheptanoyl CoA, encoded by COIDJP_00885 or COIDJP_02597.
- 3 Hydroxyheptanoyl CoA + NAD+ → 3 oxoheptanoyl CoA + H+ + NADH in the cytosol. 3 hydroxyacyl CoA dehydrogenase   3 oxoheptaryl CoA, encoded by COIDJP_00885 or COIDJP_02600.
- 3 oxoheptanoyl CoA + CoA → Acetyl-CoA + Pentanoyl-CoA in the cytosol. Acetyl CoA C acyltransferase  3 oxoheptaryl CoA, encoded by COIDJP_00886 or COIDJP_02599.
- H2O + Pentanoyl-CoA → CoA + H+ + Pentanoate in the cytosol. Fatty acid CoA thioesterase  pentanoate, encoded by COIDJP_06125.
- ATP + CoA + Pentanoate → AMP + Diphosphate + Pentanoyl-CoA in the cytosol. Fatty acid  CoA ligase  pentanoate, encoded by COIDJP_00268 or COIDJP_00269.
- H2O + Heptanoyl-COA → CoA + H+ + Heptanoate in the cytosol. Fatty acid CoA thioesterase  heptanoate, encoded by COIDJP_06125.
- ATP + CoA + Heptanoate → AMP + Heptanoyl-COA + Diphosphate in the cytosol. Acyl-CoA synthetase (7:0), encoded by COIDJP_00268 or COIDJP_00269.
- ATP [cytosol] + CoA [cytosol] + H+ [periplasm] + Nonanoate [periplasm] → AMP [cytosol] + H+ [cytosol] + Nonanoyl CoA [cytosol] + Diphosphate [cytosol]. Fatty acid  CoA ligase  nonanoic acid transport via vectoral Co A coupling, encoded by COIDJP_00268 or COIDJP_00269 or COIDJP_02601.
- FAD + Nonanoyl CoA ⇌ FADH2 + Nona 2 enoyl CoA + 2 H+ in the cytosol. Acyl CoA dehydrogenase  nonanoyl CoA, encoded by COIDJP_00480.
- H2O + Nona 2 enoyl CoA ⇌ 3 Hydroxynonanoyl CoA in the cytosol. 3 hydroxyacyl CoA dehydratase  3 hydroxynonanoyl CoA, encoded by COIDJP_00885 or COIDJP_02597.
- 3 Hydroxynonanoyl CoA + NAD+ → 3 Oxononanoyl CoA + H+ + NADH in the cytosol. 3 hydroxyacyl CoA dehydrogenase  3 oxononaryl CoA, encoded by COIDJP_00885 or COIDJP_02600.
- 3 Oxononanoyl CoA + CoA → Acetyl-CoA + Heptanoyl-COA in the cytosol. Acetyl CoA C acyltransferase  3 oxononaryl CoA, encoded by COIDJP_00886 or COIDJP_02599.
- H2O + Nonanoyl CoA → CoA + H+ + Nonanoate in the cytosol. Fatty acid CoA thioesterase  nonanoate, encoded by COIDJP_06125.
- ATP + CoA + Nonanoate → AMP + Nonanoyl CoA + Diphosphate in the cytosol. Fatty acid  CoA ligase  nonanoic acid, encoded by COIDJP_00268 or COIDJP_00269.
- ATP [cytosol] + CoA [cytosol] + H+ [periplasm] + 10 Phenyldecanoic acid [periplasm] → AMP [cytosol] + H+ [cytosol] + Phenyl Decanoyl CoA Phe C100CoA [cytosol] + Diphosphate [cytosol]. Fatty acid  CoA ligase  Phenyl decanoate transport via vectoral Co A coupling, encoded by COIDJP_00268 or COIDJP_00269 or COIDJP_02601.
- FAD + Phenyl Decanoyl CoA Phe C100CoA + 2 H+ ⇌ FADH2 + Phenyl deca 2 enoyl CoA in the cytosol. Acyl CoA dehydrogenase  Phenyldecanoyl CoA, encoded by COIDJP_00480 or COIDJP_05847.
- H2O + Phenyl deca 2 enoyl CoA ⇌ 3 Hydroxyphenyldecanoyl CoA in the cytosol. 3 hydroxyacyl CoA dehydratase  3 hydroxyphenyldecanoyl CoA, encoded by COIDJP_00885 or COIDJP_02597.
- 3 Hydroxyphenyldecanoyl CoA + NAD+ → 3 Oxophenyldecanoyl CoA + H+ + NADH in the cytosol. 3 hydroxyacyl CoA dehydrogenase  3 oxophenydecanoyl CoA, encoded by COIDJP_00885.
- 3 Oxophenyldecanoyl CoA + CoA → Acetyl-CoA + Phenyl Octanoyl CoA Phe C80CoA in the cytosol. Acetyl CoA C acyltransferase  3 oxophenyldecanoyl CoA, encoded by COIDJP_00886.
- FAD + Phenyl Octanoyl CoA Phe C80CoA + 2 H+ ⇌ FADH2 + Phenyl octa 2 enoyl CoA in the cytosol. Acyl CoA dehydrogenase  Phenyloctanoyl CoA, encoded by COIDJP_00480 or COIDJP_05847.
- H2O + Phenyl octa 2 enoyl CoA ⇌ 3 Hydroxyphenyloctanoyl CoA in the cytosol. 3 hydroxyacyl CoA dehydratase  3 hydroxyphenyloctanoyl CoA, encoded by COIDJP_00885 or COIDJP_02597.
- 3 Hydroxyphenyloctanoyl CoA + NAD+ → 3 Oxophenyloctanoyl CoA + H+ + NADH in the cytosol. 3 hydroxyacyl CoA dehydrogenase  3 oxophenyoctanoyl CoA, encoded by COIDJP_00885.
- 3 Oxophenyloctanoyl CoA + CoA → Acetyl-CoA + Phenyl Hexanoyl CoA Phe C160CoA in the cytosol. Acetyl CoA C acyltransferase  3 oxophenyloctanoyl CoA, encoded by COIDJP_00886.
- FAD + Phenyl Hexanoyl CoA Phe C160CoA + 2 H+ ⇌ FADH2 + Phenyl hexa 2 enoyl CoA in the cytosol. Acyl CoA dehydrogenase  Phenylhexanoyl CoA, encoded by COIDJP_00480 or COIDJP_05847.
- H2O + Phenyl hexa 2 enoyl CoA ⇌ 3 Hydroxyphenylhexanoyl CoA in the cytosol. 3 hydroxyacyl CoA dehydratase  3 hydroxyphenylhexanoyl CoA, encoded by COIDJP_00885 or COIDJP_02597.
- 3 Hydroxyphenylhexanoyl CoA + NAD+ → 3 Oxophenylhexanoyl CoA + H+ + NADH in the cytosol. 3 hydroxyacyl CoA dehydrogenase  3 oxophenyhexanoyl CoA, encoded by COIDJP_00885.
- 3 Oxophenylhexanoyl CoA + CoA → Acetyl-CoA + 4 Phenyl butyryl CoA Phe C4CoA in the cytosol. Acetyl CoA C acyltransferase  3 oxophenylhexanoyl CoA, encoded by COIDJP_00886.
- FAD + 4 Phenyl butyryl CoA Phe C4CoA + 2 H+ ⇌ FADH2 + 4 Phenyl but 2 enoyl CoA in the cytosol. Acyl CoA dehydrogenase  Phenylbutyryl CoA, encoded by COIDJP_00480 or COIDJP_05847.
- H2O + 4 Phenyl but 2 enoyl CoA ⇌ 3 Hydroxyphenylbutanoyl CoA in the cytosol. 3 hydroxyacyl CoA dehydratase  3 hydroxyphenylbutyryl CoA, encoded by COIDJP_00885 or COIDJP_02597.
- 3 Hydroxyphenylbutanoyl CoA + NAD+ → 3 Oxophenylbutanoyl CoA + H+ + NADH in the cytosol. 3 hydroxyacyl CoA dehydrogenase  3 oxophenybutyryl CoA, encoded by COIDJP_00885.
- 3 Oxophenylbutanoyl CoA + CoA → Acetyl-CoA + Phenylacetyl-CoA in the cytosol. Acetyl CoA C acyltransferase  3 oxophenylbutyryl CoA, encoded by COIDJP_00886.
- ATP [cytosol] + CoA [cytosol] + H+ [periplasm] + 5 phenylvaleric acid [periplasm] → AMP [cytosol] + H+ [cytosol] + Diphosphate [cytosol] + Phenyl Pentanoyl CoA Phe C50CoA [cytosol]. Fatty acid  CoA ligase  Phenyl pentanoate transport via vectoral Co A coupling, encoded by COIDJP_00268 or COIDJP_00269 or COIDJP_02601.
- FAD + Phenyl Pentanoyl CoA Phe C50CoA + 2 H+ ⇌ FADH2 + Phenyl pent 2 enoyl CoA in the cytosol. Acyl CoA dehydrogenase  Phenylpentanoyl CoA, encoded by COIDJP_00480 or COIDJP_05847.
- H2O + Phenyl pent 2 enoyl CoA ⇌ 3 Hydroxyphenylpentanoyl CoA in the cytosol. 3 hydroxyacyl CoA dehydratase  3 hydroxyphenylpentanoyl CoA, encoded by COIDJP_00885 or COIDJP_02597.
- 3 Hydroxyphenylpentanoyl CoA + NAD+ → 3 Oxophenylpentanoyl CoA + H+ + NADH in the cytosol. 3 hydroxyacyl CoA dehydrogenase  3 oxophenypentanoyl CoA, encoded by COIDJP_00885.
- 3 Oxophenylpentanoyl CoA + CoA → Acetyl-CoA + 3 Phenyl propionyl CoA Phe C30 CoA in the cytosol. Acetyl CoA C acyltransferase  3 oxophenylpentaoyl CoA, encoded by COIDJP_00886.
- FAD + 3 Phenyl propionyl CoA Phe C30 CoA + 2 H+ ⇌ Cinnamoyl CoA + FADH2 in the cytosol. Acyl CoA dehydrogenase  Phenylpropionyl CoA, encoded by COIDJP_00480 or COIDJP_05847.
- Cinnamoyl CoA + H2O → Trans-Cinnamate + CoA + H+ in the cytosol. Cinnamoyl CoA Hydrolase, no gene assigned.
- ATP [cytosol] + CoA [cytosol] + H+ [periplasm] + 6 Phenylhexanoic acid [periplasm] → AMP [cytosol] + H+ [cytosol] + Phenyl Hexanoyl CoA Phe C160CoA [cytosol] + Diphosphate [cytosol]. Fatty acid  CoA ligase  Phenyl hexanoate transport via vectoral Co A coupling, encoded by COIDJP_00268 or COIDJP_00269 or COIDJP_02601.
- ATP [cytosol] + CoA [cytosol] + H+ [periplasm] + 7 Phenylheptanoic acid [periplasm] → AMP [cytosol] + H+ [cytosol] + Phenyl Heptanoyl CoA Phe C70CoA [cytosol] + Diphosphate [cytosol]. Fatty acid  CoA ligase  Phenyl heptanoate transport via vectoral Co A coupling, encoded by COIDJP_00268 or COIDJP_00269 or COIDJP_02601.
- FAD + Phenyl Heptanoyl CoA Phe C70CoA + 2 H+ ⇌ FADH2 + Phenyl hepta 2 enoyl CoA in the cytosol. Acyl CoA dehydrogenase  Phenylheptanoyl CoA, encoded by COIDJP_00480 or COIDJP_05847.
- H2O + Phenyl hepta 2 enoyl CoA ⇌ 3 Hydroxyphenylheptanoyl CoA in the cytosol. 3 hydroxyacyl CoA dehydratase  3 hydroxyphenylheptanoyl CoA, encoded by COIDJP_00885 or COIDJP_02597.
- 3 Hydroxyphenylheptanoyl CoA + NAD+ → 3 Oxophenylheptanoyl CoA + H+ + NADH in the cytosol. 3 hydroxyacyl CoA dehydrogenase  3 oxophenyheptanoyl CoA, encoded by COIDJP_00885.
- 3 Oxophenylheptanoyl CoA + CoA → Acetyl-CoA + Phenyl Pentanoyl CoA Phe C50CoA in the cytosol. Acetyl CoA C acyltransferase  3 oxophenylheptanoyl CoA, encoded by COIDJP_00886.
- ATP [cytosol] + CoA [cytosol] + H+ [periplasm] + 8 Phenyloctanoic acid [periplasm] → AMP [cytosol] + H+ [cytosol] + Phenyl Octanoyl CoA Phe C80CoA [cytosol] + Diphosphate [cytosol]. Fatty acid  CoA ligase  Phenyl octanoate transport via vectoral Co A coupling, encoded by COIDJP_00268 or COIDJP_00269 or COIDJP_02601.
- ATP [cytosol] + CoA [cytosol] + H+ [periplasm] + 9 Phenylnonanoic acid [periplasm] → AMP [cytosol] + H+ [cytosol] + Phenyl nonanoyl CoA Phe C90CoA [cytosol] + Diphosphate [cytosol]. Fatty acid  CoA ligase  Phenyl nonanoate transport via vectoral Co A coupling, encoded by COIDJP_00268 or COIDJP_00269 or COIDJP_02601.
- FAD + Phenyl nonanoyl CoA Phe C90CoA + 2 H+ ⇌ FADH2 + Phenyl nona 2 enoyl CoA in the cytosol. Acyl CoA dehydrogenase  Phenylnonanoyl CoA, encoded by COIDJP_00480 or COIDJP_05847.
- H2O + Phenyl nona 2 enoyl CoA ⇌ 3 Hydroxyphenylnonanoyl CoA in the cytosol. 3 hydroxyacyl CoA dehydratase  3 hydroxyphenylnonanoyl CoA, encoded by COIDJP_00885 or COIDJP_02597.
- 3 Hydroxyphenylnonanoyl CoA + NAD+ → 3 Oxophenylnonanoyl CoA + H+ + NADH in the cytosol. 3 hydroxyacyl CoA dehydrogenase  3 oxophenynonanoyl CoA, encoded by COIDJP_00885.
- 3 Oxophenylnonanoyl CoA + CoA → Acetyl-CoA + Phenyl Heptanoyl CoA Phe C70CoA in the cytosol. Acetyl CoA C acyltransferase  3 oxophenylnonanoyl CoA, encoded by COIDJP_00886.
- 6 acetylthiohexanoic acid [periplasm] + ATP [cytosol] + CoA [cytosol] + H+ [periplasm] → 6 Acetylthiohexanoyl CoA [cytosol] + AMP [cytosol] + H+ [cytosol] + Diphosphate [cytosol]. Fatty acid  CoA ligase  6 acetylthiohexanoate transport via vectoral Co A coupling, encoded by COIDJP_00268 or COIDJP_00269 or COIDJP_02601.
- 6 Acetylthiohexanoyl CoA + FAD + 2 H+ ⇌ 6 acetylthiohex 2 enoyl CoA + FADH2 in the cytosol. Acyl CoA dehydrogenase  6 acetylthiohexanoyl CoA, encoded by COIDJP_00480.
- 6 acetylthiohex 2 enoyl CoA + H2O ⇌ 3 Hydroxy 6 acetylthiohexanoyl CoA in the cytosol. 3 hydroxyacyl CoA dehydratase  3 hydroxy 6 acetylthiohexanoyl CoA, encoded by COIDJP_00885 or COIDJP_02597.
- 3 Hydroxy 6 acetylthiohexanoyl CoA + NAD+ → 3 Oxo 6 acetylthiohexanoyl CoA + H+ + NADH in the cytosol. 3 hydroxyacyl CoA dehydrogenase  3 oxo 6acetylthiohexanoyl CoA, encoded by COIDJP_00885 or COIDJP_02600.
- 3 Oxo 6 acetylthiohexanoyl CoA + CoA → 4 Acetylthiobutanoyl CoA + Acetyl-CoA in the cytosol. Acetyl CoA C acyltransferase  3 oxo 6 acetylthiohexanoyl CoA, encoded by COIDJP_00886 or COIDJP_02599.
- 4 Acetylthiobutanoyl CoA + FAD + 2 H+ ⇌ 4 acetylthiobut 2 enoyl CoA + FADH2 in the cytosol. Acyl CoA dehydrogenase  4 acetylthiobutanoyl CoA, encoded by COIDJP_00480.
- 4 acetylthiobut 2 enoyl CoA + H2O ⇌ 3 Hydroxy 4 acetylthiobutanyl CoA in the cytosol. 3 hydroxyacyl CoA dehydratase  3 hydroxy 4 acetylthiobutanoyl CoA, encoded by COIDJP_00885 or COIDJP_02597.
- 3 hydroxy 11Z octadecenyl CoA + NAD+ → 3 oxo 11Z octadecenyl CoA + H+ + NADH in the cytosol. 3 hydroxyacyl CoA dehydrogenase  3 oxo  11Z  octadecenyl CoA, encoded by COIDJP_00885 or COIDJP_02600.
- 3 oxo 11Z octadecenyl CoA + CoA → Acetyl-CoA + Hexadecenoyl-CoA (n-C16:1CoA) in the cytosol. Acetyl CoA C acyltransferase  cis hexadec 9 enoyl CoA, encoded by COIDJP_00886 or COIDJP_02599.
- S 3 hydroxy 9Z hexadecenyl CoA + NAD+ → 3 oxo 9Z hexadecenyl CoA + H+ + NADH in the cytosol. 3 hydroxyacyl CoA dehydrogenase  3 oxo  9Z  hexadecenyl CoA, encoded by COIDJP_00885 or COIDJP_02600.
- 3 oxo 9Z hexadecenyl CoA + CoA → Acetyl-CoA + Tetradecenoyl-CoA (n-C14:1CoA) in the cytosol. Acetyl CoA C acyltransferase  cis tetradec 7 enoyl CoA, encoded by COIDJP_00886 or COIDJP_02599.
- S 3 hydroxy 7Z tetradecenyl CoA + NAD+ → 3 oxo 7Z tetradecenyl CoA + H+ + NADH in the cytosol. 3 hydroxyacyl CoA dehydrogenase  3 oxo  7Z  tetradecenyl CoA, encoded by COIDJP_00885 or COIDJP_02600.
- 3 oxo 7Z tetradecenyl CoA + CoA → Acetyl-CoA + Cis dodedec 5 enoyl CoA in the cytosol. Acetyl CoA C acyltransferase  cis dodedec 5 enoyl CoA  C121d5, encoded by COIDJP_00886 or COIDJP_02599.
- S 3 hydroxy 5Z dodedecenyl CoA + NAD+ → 3 oxo 5Z dodedecenyl CoA + H+ + NADH in the cytosol. 3 hydroxyacyl CoA dehydrogenase  3 oxo  5Z  dodedecenyl CoA, encoded by COIDJP_00885 or COIDJP_02600.
- 3 oxo 5Z dodedecenyl CoA + CoA → Acetyl-CoA + 1-decanoyl-CoA in the cytosol. Acetyl CoA C acyltransferase  cis dec 3 enoyl CoA  C101d3, encoded by COIDJP_00886 or COIDJP_02599.
- 1-decanoyl-CoA → Trans-Dec-2-enoyl-CoA + H+ in the cytosol. Decenyl coa cis trans isomerization  cis dec 3 enoyl CoA, encoded by COIDJP_00885.
- S 3 hydroxy 9Z octadecenyl CoA + NAD+ → 3 oxo 9Z octadecenyl CoA + H+ + NADH in the cytosol. 3 hydroxyacyl CoA dehydrogenase  3 oxo  9Z  octadecenyl CoA, encoded by COIDJP_00885 or COIDJP_02600.
- 3 oxo 9Z octadecenyl CoA + CoA → Acetyl-CoA + Cis hexadec 7 enoyl CoA in the cytosol. Acetyl CoA C acyltransferase  cis hexadec 7 enoyl CoA, encoded by COIDJP_00886 or COIDJP_02599.
- S 3 hydroxy 7Z hexadecenyl CoA + NAD+ → 3 oxo 7Z hexadecenyl CoA + H+ + NADH in the cytosol. 3 hydroxyacyl CoA dehydrogenase  3 oxo  7Z  hexadecenyl CoA, encoded by COIDJP_00885 or COIDJP_02600.
- 3 oxo 7Z hexadecenyl CoA + CoA → Acetyl-CoA + Cis tetradec 5 enoyl CoATetradecenoyl CoA n C141d5CoA in the cytosol. Acetyl CoA C acyltransferase  cis tetradec 5 enoyl CoA, encoded by COIDJP_00886 or COIDJP_02599.
- 3-hydroxy-(5Z)-dodecenoyl-CoA + NAD+ → 3 oxo 5Z tetradecenyl CoA + H+ + NADH in the cytosol. 3 hydroxyacyl CoA dehydrogenase  3 oxo  5Z  tetradecenyl CoA, encoded by COIDJP_00885 or COIDJP_02600.
- 3 oxo 5Z tetradecenyl CoA + CoA → Acetyl-CoA + Cis dodedec 3 enoyl CoAdodedecenoyl CoA n C121d3CoA in the cytosol. Acetyl CoA C acyltransferase  cis dodedec 3 enoyl CoA  C121d3, encoded by COIDJP_00886 or COIDJP_02599.
- Cis dodedec 3 enoyl CoAdodedecenoyl CoA n C121d3CoA → Trans-Dodec-2-enoyl-CoA in the cytosol. Dodecenyl coa cis trans isomerization  cis dodec 3 enoyl CoA, encoded by COIDJP_00885.
- S 3 hydroxy 6Z octadecenyl CoA + NAD+ → 3 oxo 6Z octadecenyl CoA + H+ + NADH in the cytosol. 3 hydroxyacyl CoA dehydrogenase  3 oxo  6Z  octadecenyl CoA, encoded by COIDJP_00885 or COIDJP_02600.
- 3 oxo 6Z octadecenyl CoA + CoA → Acetyl-CoA + Cis hexadec 4 enoyl CoA in the cytosol. Acetyl CoA C acyltransferase  cis hexadec 4 enoyl CoA, encoded by COIDJP_00886 or COIDJP_02599.
- S 3 hydroxy 4Z hexadecenyl CoA + NAD+ → 3 oxo 4Z hexadecenyl CoA + H+ + NADH in the cytosol. 3 hydroxyacyl CoA dehydrogenase  3 oxo  4Z  hexadecenyl CoA, encoded by COIDJP_00885 or COIDJP_02600.
- 3 oxo 4Z hexadecenyl CoA + CoA → Acetyl-CoA + Cis tetradec 2 enoyl CoATetradecenoyl CoA n C141 2Z CoA in the cytosol. Acetyl CoA C acyltransferase  cis tetradec 2 enoyl CoA, encoded by COIDJP_00886 or COIDJP_02599.
- Cis tetradec 2 enoyl CoATetradecenoyl CoA n C141 2Z CoA ⇌ Trans-Tetradec-2-enoyl-CoA in the cytosol. Cis trans enoyl CoA isomerase  cis tetradec 2 enoyl CoA, no gene assigned.
- S 3 hydroxy 9Z 12Z octadecedienyl CoA + NAD+ → 3 oxo 9Z 12Z octadec dienyl CoA + H+ + NADH in the cytosol. 3 hydroxyacyl CoA dehydrogenase  3 oxo  9Z 12Z  octadec dienyl CoA, encoded by COIDJP_00885 or COIDJP_02600.
- 3 oxo 9Z 12Z octadec dienyl CoA + CoA → Acetyl-CoA + Cis cis hexadec 7 10 dienoyl CoA in the cytosol. Acetyl CoA C acyltransferase  cis cis hexadec 7 10 dienoyl CoA, encoded by COIDJP_00886 or COIDJP_02599.
- 3-hydroxy-(7Z,10Z)-hexadecadienoyl-CoA + NAD+ → 3-oxo-(7Z,10Z)-hexadecadienoyl-CoA + H+ + NADH in the cytosol. 3 hydroxyacyl CoA dehydrogenase  3 oxo  7Z 10Z  hexadec dienyl CoA, encoded by COIDJP_00885 or COIDJP_02600.
- 3-oxo-(7Z,10Z)-hexadecadienoyl-CoA + CoA → Acetyl-CoA + Cis cis tetradec 5 8 dienoyl CoA in the cytosol. Acetyl CoA C acyltransferase  cis cis tetradec 5 8 dienoyl CoA, encoded by COIDJP_00886 or COIDJP_02599.
- S 3 hydroxy 5Z 8Z tetradecedienyl CoA + NAD+ → 3 oxo 5Z 8Z tetradec dienyl CoA + H+ + NADH in the cytosol. 3 hydroxyacyl CoA dehydrogenase  3 oxo  5Z 8Z  tetradec dienyl CoA, encoded by COIDJP_00885 or COIDJP_02600.
- 3 oxo 5Z 8Z tetradec dienyl CoA + CoA → Acetyl-CoA + Cis cis dodedec 3 6 dienoyl CoA in the cytosol. Acetyl CoA C acyltransferase  cis cis dodedec 3 6 dienoyl CoA, encoded by COIDJP_00886 or COIDJP_02599.
- Cis cis dodedec 3 6 dienoyl CoA → Trans cis dodedec 2 6 dienoyl CoA in the cytosol. Cis trans isomerization  cis trans isomerization  3Z 6Z dodec dienoyl CoA, encoded by COIDJP_00885.
- S 3 hydroxy 6Z dodedecenyl CoA + NAD+ → 3 oxo 6Z dodedecenyl CoA + H+ + NADH in the cytosol. 3 hydroxyacyl CoA dehydrogenase  3 oxo  6Z  dodedecenyl CoA, encoded by COIDJP_00885 or COIDJP_02600.
- 3 oxo 6Z dodedecenyl CoA + CoA → Acetyl-CoA + 4 cis decenoyl CoA in the cytosol. Acetyl CoA C acyltransferase  4 cis decenoyl CoA, encoded by COIDJP_00886 or COIDJP_02599.
- 3 Hydroxy 4Z decenoyl CoA + NAD+ → 3 oxo 4Z decenoyl CoA + H+ + NADH in the cytosol. 3 hydroxyacyl CoA dehydrogenase  3 oxo  4Z  decenyl CoA, encoded by COIDJP_00885 or COIDJP_02600.
- H2O + Phosphatidyl 1D myo inositol → 1,2-Diacyl-sn-glycerol (dihexadecanoyl, n-C16:0) + H+ + 1D-myo-Inositol 1-phosphate in the cytosol. PLCD, no gene assigned.
- H2O + Triacylglycerol hexadecanoate → 1,2-Diacyl-sn-glycerol (dihexadecanoyl, n-C16:0) + H+ + Hexadecanoate (n-C16:0) in the extracellular space. Triacylglycerol lipase  extracellular hexadecanoate, encoded by COIDJP_04769.
- 1,2-Diacyl-sn-glycerol (dihexadecanoyl, n-C16:0) + H2O → 1 Acyl sn glycerol hexadecanoate + H+ + Hexadecanoate (n-C16:0) in the extracellular space. Diacyl sn glycerol lipase  extracellular hexadecanoate, encoded by COIDJP_04769.
- 1 Acyl sn glycerol hexadecanoate + H2O → Glycerol + H+ + Hexadecanoate (n-C16:0) in the extracellular space. Acylglycerol lipase  extracellular hexadecanoate, encoded by COIDJP_04769.
- H2O + Triacylglycerol octadecanoate → 1,2-Diacyl-sn-glycerol (dioctadecanoyl, n-C18:0) + H+ + Octadecanoate (n-C18:0) in the extracellular space. Triacylglycerol lipase  extracellular octadecanoate, encoded by COIDJP_04769.
- 1,2-Diacyl-sn-glycerol (dioctadecanoyl, n-C18:0) + H2O → 1 Acyl sn glycerol octadecanoate + H+ + Octadecanoate (n-C18:0) in the extracellular space. Diacyl sn glycerol lipase  extracellular octadecanoate, encoded by COIDJP_04769.
- 1 Acyl sn glycerol octadecanoate + H2O → Glycerol + H+ + Octadecanoate (n-C18:0) in the extracellular space. Acylglycerol lipase  extracellular octadecanoate, encoded by COIDJP_04769.
- H2O + Triacylglycerol nC181d9 → 1 2 Diacyl sn glycerol nC181d9 + H+ + Octadecenoate (n-C18:1) in the extracellular space. Triacylglycerol lipase  extracellular nC181d9, encoded by COIDJP_04769.
- 1 2 Diacyl sn glycerol nC181d9 + H2O → 1 Acyl sn glycerol nC181d9 + H+ + Octadecenoate (n-C18:1) in the extracellular space. Diacyl sn glycerol lipase  extracellular nC181d9, encoded by COIDJP_04769.
- 1 Acyl sn glycerol nC181d9 + H2O → Glycerol + H+ + Octadecenoate (n-C18:1) in the extracellular space. Acylglycerol lipase  extracellular nC181d9, encoded by COIDJP_04769.
- H2O + Triacylglycerol nC182d9d12 → 1 2 Diacyl sn glycerol nC182d9d12 + H+ + Linoleic acid (all cis C18:2) n-6 in the extracellular space. Triacylglycerol lipase  extracellular nC181d9d12, encoded by COIDJP_04769.
- 1 2 Diacyl sn glycerol nC182d9d12 + H2O → 1 Acyl sn glycerol nC182d9d12 + H+ + Linoleic acid (all cis C18:2) n-6 in the extracellular space. Diacyl sn glycerol lipase  extracellular nC181d9d12, encoded by COIDJP_04769.
- 1 Acyl sn glycerol nC182d9d12 + H2O → Glycerol + H+ + Linoleic acid (all cis C18:2) n-6 in the extracellular space. Acylglycerol lipase  extracellular nC181d9d12, encoded by COIDJP_04769.

Genes: COIDJP_00885, COIDJP_03260, COIDJP_00480, COIDJP_05847, COIDJP_04769, COIDJP_02597, COIDJP_06125, COIDJP_00268, COIDJP_00269, COIDJP_02601, COIDJP_00766, COIDJP_03338, COIDJP_04694, COIDJP_02600, COIDJP_00886, COIDJP_02599